Pyruvate metabolism in Lactococcus lactis subsp. lactis Il1403
Subsystem of AGORA 1.03 Lactococcus lactis subsp. lactis Il1403, a genome-scale metabolic model of Lactococcus lactis subsp. lactis Il1403. It holds 17 reactions and 27 genes.

1. acetate kinase (ACKr), EC 2.7.2.1, 2.7.2.15
   acetate + ATP ⇌ Acetyl phosphate + ADP  (cytosol)
   Genes: g.613.peg.1783 or g.613.peg.1668

2. phosphotransacetylase (PTAr), EC 2.3.1.8
   Acetyl-CoA + phosphate ⇌ Acetyl phosphate + CoA  (cytosol)
   Genes: g.613.peg.887

3. alcohol dehydrogenase (glycerol) (ALCD19), EC 1.1.1.21, 1.1.1.72
   D-Glyceraldehyde + H+ + NADH ⇌ Glycerol + NAD+  (cytosol)
   Genes: g.613.peg.1046 or g.613.peg.694 or g.613.peg.1933

4. Dihydroxyacetone phosphotransferase (DHAPT), EC 2.7.1.121
   glycerone + Phosphoenolpyruvate → Dihydroxyacetone phosphate + pyruvate  (cytosol)
   Genes: g.613.peg.1333 or g.613.peg.1333 or g.613.peg.1470 or g.613.peg.1552

5. L-Lactate dehydrogenase, reversible (L_LACDr)
   2 Ferricytochrome c + (S)-lactate ⇌ 2 Ferrocytochrome C + 2 H+ + pyruvate  (cytosol)
   Genes: g.613.peg.1352 or g.613.peg.1483 or g.613.peg.939 or g.613.peg.1321 or g.613.peg.125

6. pyruvate formate lyase (PFL), EC 2.3.1.54
   CoA + pyruvate → Acetyl-CoA + Formate  (cytosol)
   Genes: g.613.peg.2125 or g.613.peg.1336

7. acetaldehyde dehydrogenase (acetylating) (ACALD), EC 1.2.1.10
   acetaldehyde + CoA + NAD+ ⇌ Acetyl-CoA + H+ + NADH  (cytosol)
   Genes: g.613.peg.1046

8. Acetyl-CoA:carbon-dioxide ligase (ADP-forming) (ACCOACL)
   Acetyl-CoA + Carboxybiotin-carboxyl-carrier protein → Holocarboxylase (biotin covalent bound to Lys residue of apoC) + Malonyl-CoA  (cytosol)
   Genes: g.613.peg.2182 and g.613.peg.2042

9. Pyruvate-flavodoxin oxidoreductase (EC 1.2.7.-) (POR4)
   Acetyl-CoA + CO2 + Reduced ferredoxin ⇌ CoA + Oxidized ferredoxin + H+ + pyruvate  (cytosol)
   Genes: g.613.peg.1027

10. pyruvate decarboxylase (PYRDC), EC 4.1.1.1
   H+ + pyruvate → acetaldehyde + CO2  (cytosol)
   Genes: g.613.peg.119 or g.613.peg.119

11. pyruvate oxidase (PYROX)
   H+ + O2 + phosphate + pyruvate → Acetyl phosphate + CO2 + Hydrogen peroxide  (cytosol)
   Genes: g.613.peg.1302

12. Hydroxyacylglutathione Hydrolase (GLYOX), EC 3.1.2.6
   H2O + (R)-S-lactoylglutathionate(1-) → Reduced glutathione + H+ + (R)-lactate  (cytosol)
   Genes: g.613.peg.1423

13. S lactate acetaldehyde lyase formate forming, irreversible (LACLi)
   (S)-lactate → acetaldehyde + Formate  (cytosol)
   Genes: g.613.peg.743

14. (S)-Lactaldehyde:NADP+ oxidoreductase (LALDO3), EC 1.1.1.283, 1.2.1.49
   (S)-lactaldehyde + NADP+ ⇌ H+ + methylglyoxal + NADPH  (cytosol)
   Genes: g.613.peg.354

15. L-Lactate dehydrogenase (ubiquinone) (L_LACD2), EC 1.1.2.3
   (S)-lactate + Ubiquinone-8 → pyruvate + Ubiquinol-8  (cytosol)
   Genes: g.613.peg.1352 or g.613.peg.1483 or g.613.peg.939 or g.613.peg.1321 or g.613.peg.125

16. L-Lactate dehydrogenase (menaquinone) (L_LACD3), EC 1.1.2.3
   (S)-lactate + Menaquinone 8 → Menaquinol 8 + pyruvate  (cytosol)
   Genes: g.613.peg.125 or g.613.peg.1483 or g.613.peg.1352 or g.613.peg.939 or g.613.peg.1321

17. Pyrophosphate:acetate phosphotransferase (PPIACPT)
   acetate + Diphosphate → Acetyl phosphate + phosphate  (cytosol)
   Genes: g.613.peg.1252 or g.613.peg.513 or g.613.peg.1820